Novobiocin biosynthesis - Clostridium botulinum Ba4
KEGG pathway cbi00401
Organism: Clostridium botulinum Ba4 (Prokaryotes > Bacteria > Clostridia > Clostridium)
Derived from the reference map by orthology, which does not show that the pathway is active here.
Class: Metabolism > Biosynthesis of other secondary metabolites

[Reactions]
  L-Tyrosine <=> 3-(4-Hydroxyphenyl)pyruvate. L-Tyrosine + 2-Oxoglutarate <=> 3-(4-Hydroxyphenyl)pyruvate + L-Glutamate (R00734, EC 2.6.1.1, 2.6.1.9). Catalysed by aspartate aminotransferase: aspB (CLJ_B2623), aspB_1 (CLJ_B1982); histidinol-phosphate aminotransferase: hisC (CLJ_B1678); aspartate aminotransferase: CLJ_B1059.
